# Cardiolipin Biosynthesis CL(i-13:0/14:0/i-17:0/a-21:0) (SMP0677572)

Organism: Rattus norvegicus
Category: Metabolite Pathway / Metabolic
Propagated by homology from SMP0231576

## Summary
Cardiolipin (CL) is an important component of the inner mitochondrial membrane where it constitutes about 20% of the total lipid composition. It is essential for the optimal function of numerous enzymes that are involved in mitochondrial energy metabolism (Wikipedia). Cardiolipin biosynthesis occurs mainly in the mitochondria, but there also exists an alternative synthesis route for CDP-diacylglycerol that takes place in the endoplasmic reticulum. This second route may supplement this pathway. All membrane-localized enzymes are coloured dark green in the image. First, dihydroxyacetone phosphate (or glycerone phosphate) from glycolysis is used by the cytosolic enzyme glycerol-3-phosphate dehydrogenase [NAD(+)] to synthesize sn-glycerol 3-phosphate. Second, the mitochondrial outer membrane enzyme glycerol-3-phosphate acyltransferase esterifies an acyl-group to the sn-1 position of sn-glycerol 3-phosphate to form 1-acyl-sn-glycerol 3-phosphate (lysophosphatidic acid or LPA). Third, the enzyme 1-acyl-sn-glycerol-3-phosphate acyltransferase converts LPA into phosphatidic acid (PA or 1,2-diacyl-sn-glycerol 3-phosphate) by esterifying an acyl-group to the sn-2 position of the glycerol backbone. PA is then transferred to the inner mitochondrial membrane to continue cardiolipin synthesis. Fourth, magnesium-dependent phosphatidate cytidylyltransferase catalyzes the conversion of PA into CDP-diacylglycerol. Fifth, CDP-diacylglycerol--glycerol-3-phosphate 3-phosphatidyltransferase synthesizes phosphatidylglycerophosphate (PGP). Sixth, phosphatidylglycerophosphatase and protein-tyrosine phosphatase dephosphorylates PGP to form phosphatidylglycerol (PG). Last, cardiolipin synthase catalyzes the synthesis of cardiolipin by transferring a phosphatidyl group from a second CDP-diacylglycerol to PG. It requires a divalent metal cation cofactor.

## References
PMID 15057822, PMID 22673903, PMID 15489334, PMID 15632090